One subsystem of Path2Models BMID000000142593, a genome-scale metabolic model of Brucella melitensis NI: 15 reactions and 17 genes.
The model assigns no subsystems; reactions are grouped by the KEGG pathway of their KEGG reaction, so a group may be only a fragment of its pathway. Arrows are two-way because the pipeline did not curate directions.

1. 4-imidazolone-5-propanoate amidohydrolase, EC 3.5.2.7
   H(+) + H2O + 4-Imidazolone-5-propanoate ⇌ H(+) + N-formimidoyl-L-glutamate(1-)  (intracellular)
   Genes: BMNI_II0867

2. N-Formimino-L-glutamate formiminohydrolase, EC 3.5.3.8
   H2O + N-formimidoyl-L-glutamate(1-) ⇌ formamide + L-glutamate  (intracellular)
   Genes: BMNI_II0870

3. 5-Amino-2-oxopentanoate:2-oxoglutarate aminotransferase, EC 2.6.1.9
   3-(imidazol-4-yl)-2-oxopropyl phosphate(2-) + L-glutamate ⇌ L-histidinol phosphate(1-) + 2-oxoglutarate  (intracellular)
   Genes: BMNI_I0638 or BMNI_I1891

4. R04558, EC 2.4.2.-, 4.1.3.-
   H(+) + D-erythro-1-(imidazol-4-yl)glycerol 3-phosphate(2-) + 5-amino-1-(5-phospho-D-ribosyl)imidazole-4-carboxamide(2-) + L-glutamate ⇌ 5-[(5-phospho-1-deoxy-D-ribulos-1-ylimino)methylamino]-1-(5-phospho-D-ribosyl)imidazole-4-carboxamide + L-glutamine zwitterion  (intracellular)
   Genes: BMNI_I1987 or BMNI_I1985

5. N-(5'-Phospho-D-ribosylformimino)-5-amino-1- (5''-phospho-D-ribosyl)-4-imidazolecarboxamide ketol-isomerase, EC 5.3.1.16
   1-(5-phospho-D-ribosyl)-5-[(5-phospho-D-ribosylamino)methylideneamino]imidazole-4-carboxamide(4-) ⇌ 5-[(5-phospho-1-deoxy-D-ribulos-1-ylimino)methylamino]-1-(5-phospho-D-ribosyl)imidazole-4-carboxamide  (intracellular)
   Genes: BMNI_I1986

6. 5-Formiminotetrahydrofolate:L-glutamate N-formiminotransferase, EC 2.1.2.5, 4.3.1.4
   L-glutamate + 5-formimidoyltetrahydrofolate(2-) ⇌ N-formimidoyl-L-glutamate(1-) + (6S)-5,6,7,8-tetrahydrofolate  (intracellular)
   Genes: BMNI_II0870

7. 4,5-Dihydro-4-oxo-5-imidazolepropanoate hydro-lyase, EC 4.2.1.49
   H(+) + 4-Imidazolone-5-propanoate ⇌ H(+) + H2O + trans-urocanate  (intracellular)
   Genes: BMNI_II0871

8. L-histidine ammonia-lyase (urocanate-forming), EC 4.3.1.3
   NH4(+) + trans-urocanate ⇌ L-histidine zwitterion  (intracellular)
   Genes: BMNI_II0869

9. L-histidinal:NAD+ oxidoreductase, EC 1.1.1.23
   H2O + L-histidinal + NAD(+) ⇌ 2 H(+) + NADH(2-) + L-histidine zwitterion  (intracellular)
   Genes: BMNI_I0281

10. Imidazole acetaldehyde:NAD+ oxidoreductase, EC 1.2.1.3
   2 H(+) + NADH(2-) + imidazole-4-acetate ⇌ imidazole-4-acetaldehyde + H2O + NAD(+)  (intracellular)
   Genes: BMNI_I0205 or BMNI_II0845

11. L-Histidinol:NAD+ oxidoreductase, EC 1.1.1.23
   H(+) + NADH(2-) + L-histidinal ⇌ L-histidinol(1+) + NAD(+)  (intracellular)
   Genes: BMNI_I0281

12. 1-(5-phospho-D-ribosyl)-ATP:diphosphate phospho-alpha-D-ribosyl-transferase, EC 2.4.2.17
   ATP + 5-phosphoribosyl diphosphate ⇌ diphosphate(3-) + 1-(5-phospho-D-ribosyl)-ATP  (intracellular)
   Genes: BMNI_II0181 or BMNI_II0182

13. Phosphoribosyl-ATP pyrophosphohydrolase, EC 3.6.1.31
   H(+) + diphosphate(3-) + 1-(5-phosphoribosyl)-5'-AMP ⇌ 1-(5-phospho-D-ribosyl)-ATP + H2O  (intracellular)
   Genes: BMNI_I1988

14. D-erythro-1-(Imidazol-4-yl)glycerol 3-phosphate hydro-lyase, EC 4.2.1.19
   3-(imidazol-4-yl)-2-oxopropyl phosphate(2-) + H2O ⇌ D-erythro-1-(imidazol-4-yl)glycerol 3-phosphate(2-)  (intracellular)
   Genes: BMNI_I1983

15. 1-(5-phospho-D-ribosyl)-AMP 1,6-hydrolase, EC 3.5.4.19
   1-(5-phospho-D-ribosyl)-5-[(5-phospho-D-ribosylamino)methylideneamino]imidazole-4-carboxamide(4-) ⇌ 1-(5-phosphoribosyl)-5'-AMP + H2O  (intracellular)
   Genes: BMNI_I1049

Genes: BMNI_II0870, BMNI_II0867, BMNI_II0871, BMNI_II0869, BMNI_I0205, BMNI_II0845, BMNI_II0181, BMNI_II0182, BMNI_I0281, BMNI_I0638, BMNI_I1891, BMNI_I1983, BMNI_I1986, BMNI_I1049, BMNI_I1988, BMNI_I1987, BMNI_I1985

Subsystem: Histidine metabolism